KBase model GCF_001025175.1: One carbon pool by folate
Organism: Bifidobacterium breve DSM 20213 = JCM 1192
8 reactions and 5 genes.
The model file names no subsystems; reactions are grouped by the subsystem or pathway that their identifiers have in BiGG, VMH, KEGG or MetaCyc, so a group may be only a fragment of its pathway.

- NADP + 5-Methyltetrahydrofolate <-> NADPH + H+ + 5-10-Methylenetetrahydrofolate in the cytosol. 5-methyltetrahydrofolate:NADP+ oxidoreductase (EC 1.5.1.20), encoded by metF.
- NADP + 5-10-Methylenetetrahydrofolate <-> NADPH + 5-10-Methenyltetrahydrofolate in the cytosol. 5,10-methylenetetrahydrofolate:NADP+ oxidoreductase (EC 1.5.1.5), encoded by BBBR_RS03535.
- H2O + 5-10-Methenyltetrahydrofolate <-> H+ + 10-Formyltetrahydrofolate in the cytosol. 5,10-Methenyltetrahydrofolate 5-hydrolase(decyclizing) (EC 3.5.4.9), encoded by BBBR_RS00835 or BBBR_RS03535.
- ATP + Formate + Tetrahydrofolate <-> ADP + Phosphate + 10-Formyltetrahydrofolate in the cytosol. Formate:tetrahydrofolate ligase (ADP-forming) (EC 6.3.4.3), encoded by BBBR_RS00835.
- NAD + 5-Methyltetrahydrofolate <-> NADH + H+ + 5-10-Methylenetetrahydrofolate in the cytosol. 5-methyltetrahydrofolate:NAD+ oxidoreductase (EC 1.5.1.20), encoded by metF.
- ATP + 5-Formyltetrahydrofolate -> ADP + Phosphate + 5-10-Methenyltetrahydrofolate in the cytosol. 5-Formyltetrahydrofolate cyclo-ligase (ADP-forming) (EC 6.3.3.2), encoded by BBBR_RS08560.
- NADP + Tetrahydrofolate <-> NADPH + H+ + Dihydrofolate in the cytosol. 5,6,7,8-Tetrahydrofolate:NADP+ oxidoreductase (EC 1.5.1.3), encoded by BBBR_RS07945.
- NADP + Dihydrofolate <-> NADPH + H+ + Folate in the cytosol. Dihydrofolate:NADP+ oxidoreductase (EC 1.5.1.3), encoded by BBBR_RS07945.